ecoli_k12 (kshitijtandon/fisabio-gapseq-workshop): L-isoleucine biosynthesis II
Organism: an organism or community that the file does not name
16 reactions and 14 genes.

1. L-Leucine:2-oxoglutarate aminotransferase, EC 2.6.1.42
   2-Oxoglutarate + L-Leucine <-> L-Glutamate + 4MOP  (cytosol)
   Genes: YP_026247.1
   KEGG R01090; MetaNetX MNXR96229

2. L-Valine:2-oxoglutarate aminotransferase, EC 2.6.1.42
   2-Oxoglutarate + L-Valine <-> L-Glutamate + 3-Methyl-2-oxobutanoate  (cytosol)
   Genes: YP_026247.1
   KEGG R01214; MetaNetX MNXR96230

3. L-Isoleucine:2-oxoglutarate aminotransferase, EC 2.6.1.42
   2-Oxoglutarate + L-Isoleucine <-> L-Glutamate + 3MOP  (cytosol)
   Genes: YP_026247.1
   KEGG R02199; MetaNetX MNXR96228

4. 2,3-Dihydroxy-3-methylbutanoate hydro-lyase, EC 4.2.1.9
   2,3-Dihydroxy-isovalerate -> H2O + 3-Methyl-2-oxobutanoate  (cytosol)
   Genes: NP_414803.1 or NP_416365.1 or NP_418717.1 or YP_026248.1
   KEGG R01209; MetaNetX MNXR106867

5. (R)-2-Methylmalate hydro-lyase, EC 4.2.1.35
   D-Citramalate <-> H2O + Citraconate  (cytosol)
   Genes: NP_414613.1 and NP_414614.1
   KEGG R03896; MetaNetX MNXR108509

6. (R)-2,3-Dihydroxy-3-methylbutanoate hydro-lyase, EC 4.2.1.9
   (2R)-2,3-dihydroxy-3-methylbutanoate -> H2O + 3-Methyl-2-oxobutanoate  (cytosol)
   Genes: NP_414803.1 or NP_416365.1 or NP_418717.1 or YP_026248.1

7. pyruvate:pyruvate acetaldehydetransferase (decarboxylating), EC 2.2.1.6, 4.1.3.18
   H+ + 2 Pyruvate -> CO2 + ALCTT  (cytosol)
   Genes: NP_414620.1 and (NP_415040.1 or NP_415392.1 or NP_418127.1 or YP_025294.2)
   KEGG R00006; MetaNetX MNXR106335

8. 2-Acetolactate pyruvate-lyase (carboxylating), EC 2.2.1.6, 4.1.3.18
   ALCTT + TPP <-> Pyruvate + 2-Hydroxyethyl-ThPP  (cytosol)
   Genes: NP_414620.1 and (NP_415040.1 or NP_415392.1 or NP_418127.1 or YP_025294.2)
   KEGG R03050; MetaNetX MNXR107912

9. pyruvate:thiamin diphosphate acetaldehydetransferase (decarboxylating), EC 1.2.4.1
   H+ + Pyruvate + TPP -> CO2 + 2-Hydroxyethyl-ThPP  (cytosol)
   Genes: NP_414620.1 and NP_414656.1 and (NP_415040.1 or NP_415392.1 or NP_418127.1 or YP_025294.2)
   KEGG R00014; MetaNetX MNXR102428

10. (S)-2-Aceto-2-hydroxybutanoate pyruvate-lyase (carboxylating), EC 2.2.1.6, 4.1.3.18
   2-Hydroxyethyl-ThPP + 2-Oxobutyrate <-> TPP + 2-Aceto-2-hydroxybutanoate  (cytosol)
   Genes: NP_414620.1 and (NP_415040.1 or NP_415392.1 or NP_418127.1 or YP_025294.2)

11. (S)-2-Acetolactate pyruvate-lyase (carboxylating), EC 2.2.1.6, 4.1.3.18
   TPP + (2S)-2-hydroxy-2-methyl-3-oxobutanoate <-> Pyruvate + 2-Hydroxyethyl-ThPP  (cytosol)
   Genes: NP_414620.1 and (NP_415040.1 or NP_415392.1 or NP_418127.1 or YP_025294.2)

12. pyruvate:2-oxobutanoate acetaldehydetransferase (decarboxylating), EC 2.2.1.6, 4.1.3.18
   H+ + Pyruvate + 2-Oxobutyrate -> CO2 + 2-Aceto-2-hydroxybutanoate  (cytosol)
   Genes: NP_414620.1 and (NP_415040.1 or NP_415392.1 or NP_418127.1 or YP_025294.2)

13. ketol-acid reductoisomerase (2-Acetolactate), EC 1.1.1.86, 1.1.1.89
   H+ + NADPH + 2-Aceto-2-hydroxybutanoate <-> NADP + 2,3-Dihydroxy-3-methylvalerate  (cytosol)
   Genes: NP_418222.1

14. (R)-2,3-Dihydroxy-3-methylpentanoate hydro-lyase, EC 4.2.1.9
   2,3-Dihydroxy-3-methylvalerate -> H2O + 3MOP  (cytosol)
   Genes: NP_414803.1 or NP_416365.1 or NP_418717.1 or YP_026248.1

15. dihydroxy-acid dehydratase (2,3-dihydroxy-3-methylpentanoate), EC 4.2.1.9
   2,3-Dihydroxy-3-methylvalerate -> H2O + (R)-2-Oxo-3-methylpentanoate  (cytosol)
   Genes: NP_414803.1 or NP_416365.1 or NP_418717.1 or YP_026248.1

16. pyruvate:pyruvate acetaldehydetransferase (decarboxylating), EC 2.2.1.6, 4.1.3.18
   H+ + 2 Pyruvate -> CO2 + (2S)-2-hydroxy-2-methyl-3-oxobutanoate  (cytosol)
   Genes: NP_414620.1 and (NP_415040.1 or NP_415392.1 or NP_418127.1 or YP_025294.2)

Genes: NP_414620.1, NP_415040.1, NP_415392.1, NP_418127.1, YP_025294.2, NP_414656.1, YP_026247.1, NP_414803.1, NP_416365.1, NP_418717.1, YP_026248.1, NP_414613.1, NP_414614.1, NP_418222.1